EMBL GEMs Butyricicoccus pullicaecorum 1 2: Glycolysis / Gluconeogenesis
Organism: Butyricicoccus pullicaecorum 1 2
19 reactions and 29 genes.
The model file names no subsystems; reactions are grouped by the subsystem or pathway that their identifiers have in BiGG, VMH, KEGG or MetaCyc, so a group may be only a fragment of its pathway.

reaction | equation | compartment | EC | gene rule | PMID
ALCD2y: Alcohol dehydrogenase (ethanol, NADP) | Ethanol + Nicotinamide adenine dinucleotide phosphate <=> Acetaldehyde + H+ + Nicotinamide adenine dinucleotide phosphate - reduced | cytosol | 1.1.1.1, 1.1.1.184, 1.1.1.2 | WP_016146742.1 or WP_016147798.1 | -
ENO: Enolase | D-Glycerate 2-phosphate <=> H2O + Phosphoenolpyruvate | cytosol | 4.2.1.11 | WP_016148743.1 | -
PYK: Pyruvate kinase | ADP + H+ + Phosphoenolpyruvate => ATP + Pyruvate | cytosol | 2.7.1.40 | WP_016147739.1 or WP_040333147.1 | -
LDH_L: L-lactate dehydrogenase | L-Lactate + Nicotinamide adenine dinucleotide <=> H+ + Nicotinamide adenine dinucleotide - reduced + Pyruvate | cytosol | 1.1.1.27 | WP_016146403.1 | -
PGM: Phosphoglycerate mutase | D-Glycerate 2-phosphate <=> 3-Phospho-D-glycerate | cytosol | 5.4.2.12 | WP_016148744.1 or WP_016149243.1 or WP_078689169.1 | -
PGK: Phosphoglycerate kinase | 3-Phospho-D-glycerate + ATP <=> 3-Phospho-D-glyceroyl phosphate + ADP | cytosol | 2.7.2.3 | WP_040333022.1 | -
GAPD: Glyceraldehyde-3-phosphate dehydrogenase | Glyceraldehyde 3-phosphate + Nicotinamide adenine dinucleotide + Phosphate <=> 3-Phospho-D-glyceroyl phosphate + H+ + Nicotinamide adenine dinucleotide - reduced | cytosol | 1.2.1.59 | WP_016147793.1 | -
FBA: Fructose-bisphosphate aldolase | D-Fructose 1,6-bisphosphate <=> Dihydroxyacetone phosphate + Glyceraldehyde 3-phosphate | cytosol | 4.1.2.13 | fba | -
TPI: Triose-phosphate isomerase | Dihydroxyacetone phosphate <=> Glyceraldehyde 3-phosphate | cytosol | 5.3.1.1 | tpiA or WP_040333022.1 | -
FBP: Fructose-bisphosphatase | D-Fructose 1,6-bisphosphate + H2O => D-Fructose 6-phosphate + Phosphate | cytosol | 3.1.3.11 | WP_016148724.1 | -
PFK: Phosphofructokinase | ATP + D-Fructose 6-phosphate => ADP + D-Fructose 1,6-bisphosphate + H+ | cytosol | 2.7.1.11 | pfkA or B5F17_RS08595 or WP_016149237.1 | -
PGI: Glucose-6-phosphate isomerase | D-Glucose 6-phosphate <=> D-Fructose 6-phosphate | cytosol | 5.3.1.9 | WP_040332906.1 | -
G6PP: Glucose-6-phosphate phosphatase | D-Glucose 6-phosphate + H2O => D-Glucose + Phosphate | cytosol | 3.1.3.9 | B5F17_RS07755 | -
HEX1: Hexokinase (D-glucose:ATP) | ATP + D-Glucose => ADP + D-Glucose 6-phosphate + H+ | cytosol | 2.7.1.2 | B5F17_RS09990 or WP_016147319.1 or WP_016147333.1 | -
GLBRAN2: 1,4-alpha-glucan branching enzyme (glycogen -> bglycogen) | Glycogen => Branching glycogen | cytosol | 2.4.1.18 | WP_016146374.1 | -
GLCP2: Glycogen phosphorylase | Branching glycogen + Phosphate => D-Glucose 1-phosphate | cytosol | 2.4.1.1 | B5F17_RS00075 | -
GLGC: Glucose-1-phosphate adenylyltransferase | ATP + D-Glucose 1-phosphate + H+ => ADPglucose + Diphosphate | cytosol | 2.7.7.27 | B5F17_RS08655 or glgD | -
GLCS1: Glycogen synthase (ADPGlc) | ADPglucose => ADP + Glycogen + H+ | cytosol | 2.4.1.21 | glgA or WP_016147761.1 or WP_078689165.1 | -
GLCP: Glycogen phosphorylase | Glycogen + Phosphate => D-Glucose 1-phosphate | cytosol | - | WP_016146374.1 or B5F17_RS00075 | -